Bacteroides_carvme_gapfilled_arul (Aruldoss-Immanuel/Community_model): Fatty Acid Metabolism
Organism: an organism or community that the file does not name
19 reactions and 2 genes.
The model file names no subsystems; reactions are grouped by the subsystem or pathway that their identifiers have in BiGG, VMH, KEGG or MetaCyc, so a group may be only a fragment of its pathway.

- 2 trans 4 cis decadienoyl CoA + H+ + Nicotinamide adenine dinucleotide phosphate - reduced -> Trans-Dec-2-enoyl-CoA + Nicotinamide adenine dinucleotide phosphate in the cytosol. 2 4 dienoyl CoA reductase, encoded by QMW89006_1.
- 3-Hydroxypentoyl-CoA + Nicotinamide adenine dinucleotide phosphate -> 3 Oxopentanoyl CoA + H+ + Nicotinamide adenine dinucleotide phosphate - reduced in the cytosol. 3R 3 Hydroxypentanoyl CoA reductase, no gene assigned.
- 3 Oxopentanoyl CoA + Coenzyme A -> Acetyl-CoA + Propanoyl-CoA in the cytosol. 3 Oxopentanoyl CoA thiolase, no gene assigned.
- Flavin adenine dinucleotide oxidized + Phenyl Decanoyl CoA Phe C100CoA + 2 H+ <-> Flavin adenine dinucleotide reduced + Phenyl deca 2 enoyl CoA in the cytosol. Acyl CoA dehydrogenase  Phenyldecanoyl CoA, encoded by QMW88767_1.
- Flavin adenine dinucleotide oxidized + Phenyl nonanoyl CoA Phe C90CoA + 2 H+ <-> Flavin adenine dinucleotide reduced + Phenyl nona 2 enoyl CoA in the cytosol. Acyl CoA dehydrogenase  Phenylnonanoyl CoA, encoded by QMW88767_1.
- Flavin adenine dinucleotide oxidized + Phenyl Octanoyl CoA Phe C80CoA + 2 H+ <-> Flavin adenine dinucleotide reduced + Phenyl octa 2 enoyl CoA in the cytosol. Acyl CoA dehydrogenase  Phenyloctanoyl CoA, encoded by QMW88767_1.
- Flavin adenine dinucleotide oxidized + Phenyl Heptanoyl CoA Phe C70CoA + 2 H+ <-> Flavin adenine dinucleotide reduced + Phenyl hepta 2 enoyl CoA in the cytosol. Acyl CoA dehydrogenase  Phenylheptanoyl CoA, encoded by QMW88767_1.
- Flavin adenine dinucleotide oxidized + Phenyl Hexanoyl CoA Phe C160CoA + 2 H+ <-> Flavin adenine dinucleotide reduced + Phenyl hexa 2 enoyl CoA in the cytosol. Acyl CoA dehydrogenase  Phenylhexanoyl CoA, encoded by QMW88767_1.
- Flavin adenine dinucleotide oxidized + Phenyl Pentanoyl CoA Phe C50CoA + 2 H+ <-> Flavin adenine dinucleotide reduced + Phenyl pent 2 enoyl CoA in the cytosol. Acyl CoA dehydrogenase  Phenylpentanoyl CoA, encoded by QMW88767_1.
- Flavin adenine dinucleotide oxidized + 4 Phenyl butyryl CoA Phe C4CoA + 2 H+ <-> Flavin adenine dinucleotide reduced + 4 Phenyl but 2 enoyl CoA in the cytosol. Acyl CoA dehydrogenase  Phenylbutyryl CoA, encoded by QMW88767_1.
- Flavin adenine dinucleotide oxidized + 3 Phenyl propionyl CoA Phe C30 CoA + 2 H+ <-> Cinnamoyl CoA + Flavin adenine dinucleotide reduced in the cytosol. Acyl CoA dehydrogenase  Phenylpropionyl CoA, encoded by QMW88767_1.
- Flavin adenine dinucleotide oxidized + Tetradecenoyl-CoA (n-C14:1CoA) <-> Flavin adenine dinucleotide reduced + Trans cis tetradeca 2 7 dienoyl CoA in the cytosol. Acyl CoA dehydrogenase  cis tetradec 7 enoyl CoA, no gene assigned.
- H2O + Linoleic coenzyme A -> Coenzyme A + H+ + Linoleic acid (all cis C18:2) n-6 in the cytosol. Linoleoyl-CoA hydrolase (18:2(9Z,12Z)) (EC 3.1.2.2), no gene assigned.
- Coenzyme A + Flavin adenine dinucleotide oxidized + Nicotinamide adenine dinucleotide + Octanoyl-CoA (n-C8:0CoA) + 2 H+ -> Acetyl-CoA + Flavin adenine dinucleotide reduced + Hexacosanoyl-CoA + Nicotinamide adenine dinucleotide - reduced in the cytosol. FAD_11, no gene assigned.
- Coenzyme A + Flavin adenine dinucleotide oxidized + Hexacosanoyl-CoA + Nicotinamide adenine dinucleotide -> Acetyl-CoA + Butanoyl-CoA + Flavin adenine dinucleotide reduced + Nicotinamide adenine dinucleotide - reduced + 2 H+ in the cytosol. FAD_12, no gene assigned.
- Butanoyl-CoA + Coenzyme A + Flavin adenine dinucleotide oxidized + 3 H2O + Nicotinamide adenine dinucleotide -> 2 Acetyl-CoA + Flavin adenine dinucleotide reduced + 3 H+ + Nicotinamide adenine dinucleotide - reduced in the cytosol. FAD_13, no gene assigned.
- ATP + 8 Coenzyme A + 6 Flavin adenine dinucleotide oxidized + 7 H2O + Hexadecenoate (n-C16:1) + 7 Nicotinamide adenine dinucleotide -> 8 Acetyl-CoA + AMP + 6 Flavin adenine dinucleotide reduced + 7 H+ + 7 Nicotinamide adenine dinucleotide - reduced + Diphosphate in the cytosol. FAO11, no gene assigned.
- ATP + 9 Coenzyme A + 8 Flavin adenine dinucleotide oxidized + 8 H2O + 8 Nicotinamide adenine dinucleotide + Octadecanoate (n-C18:0) -> 9 Acetyl-CoA + AMP + 8 Flavin adenine dinucleotide reduced + 8 H+ + 8 Nicotinamide adenine dinucleotide - reduced + Diphosphate in the cytosol. Fatty acid oxidation (octadecanoate), no gene assigned.
- H2O + Vaccenyl coenzyme A -> Coenzyme A + H+ + Vaccenic acid in the cytosol. Palmitoyl Coenzyme A Hydrolase, no gene assigned.